One subsystem of L_lactis_310 (DriesClose/Validation-PaRMMoSaHN), a genome-scale metabolic model of an organism or community that the file does not name: 17 reactions and 5 genes.

1. acetyl-CoA:oxaloacetate C-acetyltransferase (thioester-hydrolysing), EC 2.3.3.3, 2.3.3.16, 2.3.3.1, 4.1.3.7
   H2O + Acetyl-CoA + Oxaloacetate => H+ + CoA + Citrate  (cytosol)
   Genes: MAHDIM_03770

2. citrate hydroxymutase, EC 4.2.1.3, 4.2.1.4
   Citrate <=> Isocitrate  (cytosol)
   Genes: MAHDIM_03775

3. Isocitrate:NADP+ oxidoreductase (decarboxylating), EC 1.1.1.42
   NADP + Isocitrate => CO2 + 2-Oxoglutarate + NADPH  (cytosol)
   Genes: MAHDIM_03780

4. L-Glutamate:ferredoxin oxidoreductase (transaminating), EC 1.4.7.1
   2 H+ + 2-Oxoglutarate + L-Glutamine + 2 Reducedferredoxin => 2 L-Glutamate + 2 Oxidizedferredoxin  (cytosol)
   Genes: MAHDIM_07325

5. Isocitrate:NAD+ oxidoreductase (decarboxylating), EC 1.1.1.87, 1.1.1.286
   NAD + Isocitrate => CO2 + NADH + 2-Oxoglutarate  (cytosol)
   Genes: MAHDIM_03780 or MAHDIM_06870

6. Isocitrate:NADP+ oxidoreductase (decarboxylating), EC 1.1.1.42
   NADP + Isocitrate <=> H+ + NADPH + Oxalosuccinate  (cytosol)
   Genes: MAHDIM_03780

7. oxalosuccinate carboxy-lyase (2-oxoglutarate-forming), EC 1.1.1.42
   H+ + Oxalosuccinate => CO2 + 2-Oxoglutarate  (cytosol)
   Genes: MAHDIM_03780

8. Isocitrate:NADP+ oxidoreductase, EC 1.1.1.42
   NADP + D-threo-Isocitric acid <=> H+ + NADPH + Oxalosuccinate  (cytosol)
   Genes: MAHDIM_03780

9. Isocitrate:NADP+ oxidoreductase, EC 1.1.1.42
   NADP + D-erythro-Isocitric acid <=> H+ + NADPH + Oxalosuccinate  (cytosol)
   Genes: MAHDIM_03780

10. isocitrate hydro-lyase (cis-aconitate-forming), EC 4.2.1.3, 4.2.1.4
   Isocitrate <=> H2O + cis-Aconitate  (cytosol)
   Genes: MAHDIM_03775

11. citrate hydro-lyase (cis-aconitate-forming), EC 4.2.1.3, 4.2.1.4
   Citrate <=> H2O + cis-Aconitate  (cytosol)
   Genes: MAHDIM_03775

12. isocitrate hydro-lyase (cis-aconitate-forming), EC 4.2.1.3, 4.2.1.4
   D-threo-Isocitric acid <=> H2O + cis-Aconitate  (cytosol)
   Genes: MAHDIM_03775

13. isocitrate hydro-lyase (cis-aconitate-forming), EC 4.2.1.3, 4.2.1.4
   D-erythro-Isocitric acid <=> H2O + cis-Aconitate  (cytosol)
   Genes: MAHDIM_03775

14. citrate hydroxymutase, EC 4.2.1.3, 4.2.1.4
   Citrate <=> D-threo-Isocitric acid  (cytosol)
   Genes: MAHDIM_03775

15. Isocitrate:NADP+ oxidoreductase (decarboxylating), EC 1.1.1.42
   NADP + D-threo-Isocitric acid => CO2 + 2-Oxoglutarate + NADPH  (cytosol)
   Genes: MAHDIM_03780

16. citrate hydroxymutase, EC 4.2.1.3, 4.2.1.4
   Citrate <=> D-erythro-Isocitric acid  (cytosol)
   Genes: MAHDIM_03775

17. Isocitrate:NADP+ oxidoreductase (decarboxylating), EC 1.1.1.42
   NADP + D-erythro-Isocitric acid => CO2 + 2-Oxoglutarate + NADPH  (cytosol)
   Genes: MAHDIM_03780

Subsystem: L-glutamine biosynthesis III